Cardiolipin Biosynthesis CL(i-12:0/a-15:0/i-24:0/i-16:0) (SMP0050084, PW050992)

Organism: Homo sapiens
Category: Disease

Summary:
Cardiolipin (CL) is an important component of the inner mitochondrial membrane where it constitutes about 20% of the total lipid composition. It is essential for the optimal function of numerous enzymes that are involved in mitochondrial energy metabolism. (Wikipedia) Cardiolipin biosynthesis occurs mainly in the mitochondria, but there also exists an alternative synthesis route for CDP-diacylglycerol that takes place in the endoplasmic reticulum. This second route may supplement this pathway. All membrane-localized enzymes are coloured dark green in the image. First, dihydroxyacetone phosphate (or glycerone phosphate) from glycolysis is used by the cytosolic enzyme glycerol-3-phosphate dehydrogenase [NAD(+)] to synthesize sn-glycerol 3-phosphate. Second, the mitochondrial outer membrane enzyme glycerol-3-phosphate acyltransferase esterifies an acyl-group to the sn-1 position of sn-glycerol 3-phosphate to form 1-acyl-sn-glycerol 3-phosphate (lysophosphatidic acid or LPA). Third, the enzyme 1-acyl-sn-glycerol-3-phosphate acyltransferase converts LPA into phosphatidic acid (PA or 1,2-diacyl-sn-glycerol 3-phosphate) by esterifying an acyl-group to the sn-2 position of the glycerol backbone. PA is then transferred to the inner mitochondrial membrane to continue cardiolipin synthesis. Fourth, magnesium-dependent phosphatidate cytidylyltransferase catalyzes the conversion of PA into CDP-diacylglycerol. Fifth, CDP-diacylglycerol--glycerol-3-phosphate 3-phosphatidyltransferase synthesizes phosphatidylglycerophosphate (PGP). Sixth, phosphatidylglycerophosphatase and protein-tyrosine phosphatase dephosphorylates PGP to form phosphatidylglycerol (PG). Last, cardiolipin synthase catalyzes the synthesis of cardiolipin by transferring a phosphatidyl group from a second CDP-diacylglycerol to PG. It requires a divalent metal cation cofactor. Newly synthesized cardiolipins undergo remodeling, a process carried out by the enzyme tafazzin. A mutated tafazzin gene disrupts this post-synthetic remodeling and causes Barth syndrome (BTHS), an X-linked human disease (PMID: 16973164). BTHS patients seem to lack acyl specificity and consequently, many potential cardiolipin species can exist (PMID: 16226238).

Reactions:
1. NADH + Dihydroxyacetone phosphate + Hydrogen Ion => NAD + Glycerol 3-phosphate; catalysed by Glycerol-3-phosphate dehydrogenase [NAD(+)], cytoplasmic (GPD1)
2. Isododecanoyl-CoA + Glycerol 3-phosphate => Coenzyme A + LPA(i-12:0/0:0); catalysed by Glycerol-3-phosphate acyltransferase 1, mitochondrial (GPAM)
3. LPA(i-12:0/0:0) + Anteisopentadecanoyl-CoA => Coenzyme A + PA(i-12:0/a-15:0); catalysed by 1-acyl-sn-glycerol-3-phosphate acyltransferase epsilon (AGPAT5)
4. Cytidine triphosphate + PA(i-12:0/a-15:0) => CDP-DG(i-12:0/a-15:0) + Pyrophosphate; catalysed by Phosphatidate cytidylyltransferase 2 (CDS2); EC 2.7.7.41
5. CDP-DG(i-12:0/a-15:0) + Glycerol 3-phosphate => Cytidine monophosphate + PGP(i-12:0/a-15:0); catalysed by CDP-diacylglycerol--glycerol-3-phosphate 3-phosphatidyltransferase, mitochondrial (PGS1); EC 2.7.8.5
6. Water + PGP(i-12:0/a-15:0) => PG(i-12:0/a-15:0) + Phosphate; catalysed by Phosphatidylglycerophosphatase and protein-tyrosine phosphatase 1 (PTPMT1)
7. PG(i-12:0/a-15:0) + CDP-DG(i-24:0/i-16:0) => Cytidine monophosphate + CL(i-12:0/a-15:0/i-24:0/i-16:0); catalysed by Cardiolipin synthase (CRLS1)

Linked pathways:
Glycolysis via Dihydroxyacetone phosphate

Proteins:
Phosphatidate cytidylyltransferase 2 (CDS2, O95674); Cardiolipin synthase (CRLS1, Q9UJA2); CDP-diacylglycerol--glycerol-3-phosphate 3-phosphatidyltransferase, mitochondrial (PGS1, Q32NB8); Glycerol-3-phosphate acyltransferase 1, mitochondrial (GPAM, Q9HCL2); Glycerol-3-phosphate dehydrogenase [NAD(+)], cytoplasmic (GPD1, P21695); Phosphatidylglycerophosphatase and protein-tyrosine phosphatase 1 (PTPMT1, Q8WUK0); 1-acyl-sn-glycerol-3-phosphate acyltransferase epsilon (AGPAT5, Q9NUQ2)

Metabolites:
Anteisopentadecanoyl-CoA; CDP-DG(i-12:0/a-15:0); CDP-DG(i-24:0/i-16:0); CL(i-12:0/a-15:0/i-24:0/i-16:0); Coenzyme A; Cytidine monophosphate; Cytidine triphosphate; Dihydroxyacetone phosphate; Glycerol 3-phosphate; Hydrogen Ion; Isododecanoyl-CoA; LPA(i-12:0/0:0); NAD; NADH; PA(i-12:0/a-15:0); PG(i-12:0/a-15:0); PGP(i-12:0/a-15:0); Phosphate; Pyrophosphate; Water

References:
PMID 16678169, PMID 21173190, PMID 22409430, PMID 18238778, PMID 16460752, PMID 24549054, PMID 7772607, PMID 14702039, PMID 17974005